Tryptophan metabolism in Enterobacter hormaechei YT3
Subsystem of AGORA2 Enterobacter hormaechei YT3, a genome-scale metabolic model of Enterobacter hormaechei YT3, version 2.01. It holds 13 reactions and 16 genes.

1. 5-Hydroxy-L-Tryptophan Decarboxy-Lyase, EC 4.1.1.28
   5-hydroxy-L-tryptophan + H+ → CO2 + Serotonin  (cytosol)
   Genes: g.31510.CDS.3601
   MetaNetX MNXR95078

2. 5-Hydroxykynurenamine Decarboxy-Lyase, EC 4.1.1.28
   5-hydroxykynurenine + H+ → 5-Hydroxykynurenamine + CO2  (cytosol)
   Genes: g.31510.CDS.3601
   MetaNetX MNXR279

3. Acetyl Coenzyme A C-Acetyltransferase, EC 2.3.1.9
   2 Acetyl-CoA ⇌ Acetoacetyl-CoA + CoA  (cytosol)
   Genes: (g.31510.CDS.3082 or g.31510.CDS.2150 or g.31510.CDS.1791 or g.31510.CDS.3236) or (g.31510.CDS.3082 or g.31510.CDS.1791 or g.31510.CDS.3236 or g.31510.CDS.2150)
   Rhea 21039; KEGG R00238; MetaNetX MNXR95194

4. anthranilate synthase, EC 4.1.3.27
   chorismate + L-glutamine → anthranilate + L-glutamate + H+ + Pyruvate  (cytosol)
   Genes: 1260282.3.2111_2_5.peg or 1260282.3.2112_1.peg
   MetaNetX MNXR32743

5. anthranilate phosphoribosyltransferase, EC 2.4.2.18
   anthranilate + 5-Phospho-alpha-D-ribose 1-diphosphate → Diphosphate + N-(5-Phospho-D-ribosyl)anthranilate  (cytosol)
   Genes: 1260282.3.2111_2_5.peg
   MetaNetX MNXR68365

6. phosphoribosylanthranilate isomerase, EC 5.3.1.24
   N-(5-Phospho-D-ribosyl)anthranilate ⇌ 1-(2-Carboxyphenylamino)-1-deoxy-D-ribulose 5-phosphate  (cytosol)
   Genes: 1260282.3.2110_9_6.peg
   MetaNetX MNXR4422

7. indole-3-glycerol-phosphate synthase, EC 4.1.1.48
   1-(2-Carboxyphenylamino)-1-deoxy-D-ribulose 5-phosphate + H+ → C-(3-Indolyl)-glycerol 3-phosphate + CO2 + H2O  (cytosol)
   Genes: 1260282.3.2110_9_6.peg
   MetaNetX MNXR3091

8. tryptophan synthase (indoleglycerol phosphate), EC 4.2.1.20
   C-(3-Indolyl)-glycerol 3-phosphate + L-serine → Glyceraldehyde 3-phosphate + H2O + L-tryptophan  (cytosol)
   Genes: 1260282.3.2108_10.peg or 1260282.3.2109_11.peg
   MetaNetX MNXR7565

9. L-Tryptophan Decarboxy-Lyase, EC 4.1.1.28
   H+ + L-tryptophan → CO2 + Tryptamine  (cytosol)
   Genes: g.31510.CDS.3601
   Rhea 30342; KEGG R00685; MetaNetX MNXR101250

10. tryptophan transaminase, EC 2.6.1.27
   2-Oxoglutarate + L-tryptophan ⇌ L-glutamate + Indolepyruvate  (cytosol)
   Genes: 1260282.3.peg.1721

11. tryptophan synthase (indoleglycerol phosphate), EC 4.1.2.8, 4.2.1.20
   C-(3-Indolyl)-glycerol 3-phosphate → Glyceraldehyde 3-phosphate + Indole  (cytosol)
   Genes: (g.31510.CDS.1999 and g.31510.CDS.2141) or g.31510.CDS.513

12. tryptophan synthase (indole), EC 4.2.1.122, 4.2.1.20
   Indole + L-serine → H2O + L-tryptophan  (cytosol)
   Genes: (g.31510.CDS.1999 and g.31510.CDS.2141) or g.31510.CDS.513

13. anthranilate synthase 2, EC 4.1.3.27
   chorismate + Ammonium → anthranilate + H2O + H+ + Pyruvate  (cytosol)
   Genes: g.31510.CDS.2060 and g.31510.CDS.2578
   MetaNetX MNXR81688